One subsystem of AGORA2 Acinetobacter haemolyticus CIP 64 3, a genome-scale metabolic model of Acinetobacter haemolyticus CIP 64 3, version 2.01: 3 reactions and 3 genes.

- ATP + Dimethylallyl diphosphate + H+ ⇌ Isopentenyladenosine-5-triphosphate + Diphosphate in the cytosol. 2-Isopentenyl-diphosphate:ATP delta2-isopentenyltransferase, encoded by WP_005084367.1 or F927_RS10080.
- O-Acetyl-L-serine + trans-Zeatin ⇌ Acetate + H+ + Lupinate in the cytosol. O-Acetyl-L-serine acetate-lyase (adding N6-substituted adenine), encoded by DS737_RS07970.
- ADP + Dimethylallyl diphosphate + H+ ⇌ Isopnetenyladenosine-5-diphosphate + Diphosphate in the cytosol. 2-Isopentenyl-diphosphate:ADP delta2-isopentenyltransferase, encoded by F927_RS10080 or WP_005084367.1.

Subsystem: Zeatin biosynthesis